Nucleotide interconversion in an organism or community that the file does not name
Subsystem of bigg_universe (cdanielmachado/carveme), a genome-scale metabolic model of an organism or community that the file does not name. It holds 5 reactions.
The model file names no subsystems; reactions are grouped by the subsystem or pathway that their identifiers have in BiGG, VMH, KEGG or MetaCyc, so a group may be only a fragment of its pathway.

reaction | equation | compartment | EC | gene rule | PMID
Deoxyadenosine kinase, nuclear | ATP + Deoxyadenosine <=> ADP + DAMP + H+ | nucleus | 2.7.1.145, 2.7.1.74, 2.7.1.76 | - | -
Sulfate adenylyltransferase, nuclear | ATP + H+ + Sulfate <=> Adenosine 5'-phosphosulfate + Diphosphate | nucleus | 2.7.7.4 | - | -
Adenylyl-sulfate kinase, nuclear | Adenosine 5'-phosphosulfate + ATP <=> ADP + H+ + 3'-Phosphoadenylyl sulfate | nucleus | 2.7.1.25 | - | -
TMDSf | DUMP + Reduced FMN + 5,10-Methylenetetrahydrofolate <=> DTMP + FMN C17H19N4O9P + 5,6,7,8-Tetrahydrofolate | cytosol | 2.1.1.45 | - | -
Guanosine aminohydrolase EC:3.5.4.15 | Guanosine + H2O + H+ <=> Ammonium + Xanthosine | cytosol | 3.5.4.15 | - | -